Steroid metabolism in Homo sapiens
Subsystem of blankName (saracardoso/Metabolic_Models), a genome-scale metabolic model of Homo sapiens. It holds 73 reactions and 92 genes.

- 3alpha,7alpha,12alpha-trihydroxy-5beta-cholest-24-enoyl-CoA + H2O -> (24R,25R)3alpha,7alpha,12alpha,24-tetrahydroxy-5beta-cholestanoyl-CoA in the mitochondria. MAR01644 (EC 4.2.1.107), encoded by ACAA1 and EHHADH and HSD17B4. PMID 10709654.
- (24R,25R)3alpha,7alpha,12alpha,24-tetrahydroxy-5beta-cholestanoyl-CoA + NAD+ <-> 3alpha,7alpha,12alpha-trihydroxy-5beta-24-oxocholestanoyl-CoA + H+ + NADH in the mitochondria. MAR01651 (EC 1.1.1.35, 1.1.1.211), encoded by HSD17B10 and HADHA and HADH. PMID 10709654.
- cholesterol-sulfate + H2O -> cholesterol + H+ + sulfate in the cytosol. MAR01920 (EC 3.1.6.2), encoded by STS. PMID 1606923, 10049998.
- cholesterol + STAR -> cholesterol-STAR in the cytosol. MAR01924, encoded by STARD7 or STARD8 or STARD13 or STAR or STARD9 or STARD4 or STARD5 or STARD6 or STARD10. PMID 15897605. Closed in the default model.
- cholesterol-STAR -> cholesterol + STAR in the mitochondria. MAR01926, no gene assigned. PMID 16973755. Closed in the default model.
- cholesterol + H+ + NADPH + O2 -> 22beta-hydroxycholesterol + H2O + NADP+ in the mitochondria. MAR01927 (EC 1.14.13.-), encoded by COQ6 or CYP2E1 or CYP4V2. PMID 9578606, 3024157. Closed in the default model.
- 22beta-hydroxycholesterol + H+ + NADPH + O2 -> 20alpha,22beta dihydroxycholesterol + H2O + NADP+ in the mitochondria. MAR01928 (EC 1.14.15.16), encoded by CYP11A1. PMID 3024157, 9578606. Closed in the default model.
- 20alpha,22beta dihydroxycholesterol + H+ + NADPH + O2 -> 2 H2O + isocaproic-aldehyde + NADP+ + pregnenolone in the mitochondria. MAR01929 (EC 1.14.15.16), encoded by CYP11A1. PMID 9578606, 3024157. Closed in the default model.
- cholesterol + H+ + NADPH + 2 O2 -> 2 H2O + isocaproic-aldehyde + NADP+ + pregnenolone in the mitochondria. MAR07935 (EC 1.14.15.6), encoded by CYP11A1.
- H+ + NADPH + O2 + pregnenolone -> 21-hydroxypregnenolone + H2O + NADP+ in the cytosol. Formation of 21-hydroxypregnenolone (EC 1.14.99.10), encoded by CYP21A2. Closed in the default model.
- 21-hydroxypregnenolone + NAD+ -> 11-deoxycorticosterone + H+ + NADH in the cytosol. Formation of 11-deoxycorticosterone (EC 1.1.1.145, 5.3.3.1), encoded by HSD3B1 or HSD3B2. Closed in the default model.
- 17alpha-hydroxypregnenolone + H+ + NADPH + O2 -> 17alpha,21-dihydroxypregnenolone + H2O + NADP+ in the cytosol. MAR01948 (EC 1.14.99.10), encoded by CYP21A2. Closed in the default model.
- 17alpha,21-dihydroxypregnenolone + NAD+ -> 11-deoxycortisol + H+ + NADH in the cytosol. MAR01949 (EC 1.1.1.145, 5.3.3.1), encoded by HSD3B1 or HSD3B2. Closed in the default model.
- cortisol + H2O + NADP+ -> 21-deoxycortisol + H+ + NADPH + O2 in the cytosol. MAR01990 (EC 1.14.99.10), encoded by CYP21A2. Closed in the default model.
- 21-deoxycortisol + H2O + NADP+ -> 11beta-hydroxyprogesterone + H+ + NADPH + O2 in the cytosol. MAR01991 (EC 1.14.99.9), encoded by CYP17A1. Closed in the default model.
- 11beta-hydroxyprogesterone + H+ + NADPH + O2 -> corticosterone + H2O + NADP+ in the cytosol. MAR01992 (EC 1.14.99.10), encoded by CYP21A2.
- 3alpha-hydroxy-5alpha-pregnan-20-one + NADP+ <-> 5alpha-pregnane-3,20-dione + H+ + NADPH in the cytosol. MAR02003 (EC 1.1.1.213), encoded by AKR1C2 or AKR1C1 or AKR1C3 or AKR1C4.
- 5alpha-pregnane-3,20-dione + NADP+ <-> H+ + NADPH + progesterone in the cytosol. MAR02002 (EC 1.3.1.30), encoded by SRD5A3 or SRD5A1 or SRD5A2.
- H+ + NADPH + O2 + progesterone -> 11beta-hydroxyprogesterone + H2O + NADP+ in the cytosol. MAR01993 (EC 1.14.15.4), encoded by CYP11B1 or CYP11B2.
- H+ + NADPH + O2 + progesterone -> 11-deoxycorticosterone + H2O + NADP+ in the cytosol. MAR02007 (EC 1.14.99.10), encoded by CYP21A2. PMID 3487786, 3038528.
- H+ + NADPH + progesterone -> 20alpha-hydroxy-4-pregnen-3-one + NADP+ in the cytosol. MAR07976, encoded by AKR1C1.
- 20alpha-hydroxy-4-pregnen-3-one + NAD+ -> H+ + NADH + progesterone in the cytosol. MAR10066, encoded by AKR1C1. PMID 11013348, 6935192, 10557352, 8172618.
- 5alpha-pregnane-3,20-dione + H+ + NADH <-> allopregnanolone + NAD+ in the cytosol. MAR02004 (EC 1.1.1.50), encoded by AKR1C4. PMID 12416991.
- allopregnanolone + H+ + NADH + O2 -> 21-hydroxyallopregnanolone + H2O + NAD+ in the cytosol. MAR02005 (EC 1.14.99.10), encoded by CYP21A2. PMID 12376740.
- 11-deoxycorticosterone + H+ + NADPH + O2 -> corticosterone + H2O + NADP+ in the mitochondria. MAR02009 (EC 1.14.15.4), encoded by CYP11B1 or CYP11B2. PMID 2592361, 1741400. Closed in the default model.
- corticosterone + H+ + NADPH + O2 -> 18-hydroxycorticosterone + H2O + NADP+ in the mitochondria. MAR02010 (EC 1.14.15.5), encoded by CYP11B2. PMID 2592361, 2256920. Closed in the default model.
- 18-hydroxycorticosterone + H+ + NADPH + O2 -> aldosterone + 2 H2O + NADP+ in the mitochondria. MAR02011 (EC 1.14.15.5), encoded by CYP11B2. PMID 2592361, 2256920. Closed in the default model.
- bilirubin + 2 UDP-glucuronate -> bilirubin-bisglucuronoside + 2 UDP in the endoplasmic reticulum. MAR04766 (EC 2.4.1.17), encoded by UGT2B10 or UGT2A3 or UGT2B28 or UGT3A1 or UGT2B4 or UGT1A6 or UGT3A2 or UGT2B7 or UGT2A1 or UGT2B15 or UGT2B17 or UGT2B11 or UGT1A5 or UGT1A9 or UGT1A1 or UGT1A8 or UGT1A10 or UGT1A3 or UGT1A7 or UGT1A4. PMID 10575553, 12920162, 16399341. Closed in the default model.
- 2 3,5-diiodo-L-tyrosine + H2O2 -> dehydroalanine + 2 H2O + thyroxine in the cytosol. MAR06795 (EC 1.11.1.8), encoded by TPO. Closed in the default model.
- 3,5-diiodo-L-tyrosine + 3-iodo-L-tyrosine + H2O2 -> dehydroalanine + 2 H2O + triiodothyronine in the cytosol. MAR06796 (EC 1.11.1.8), encoded by TPO. Closed in the default model.
- NAD+ + pregnenolone -> H+ + NADH + progesterone in the cytosol. MAR07930 (EC 5.3.3.1), encoded by HSD3B1 or HSD3B2. Closed in the default model.
- 11-deoxycorticosterone + H+ + NADPH + 2 O2 -> aldosterone + 2 H2O + NADP+ in the mitochondria. MAR07934 (EC 1.14.15.5), encoded by CYP11B2.
- 17alpha-hydroxypregnenolone + H+ + NADPH + 0.5 O2 -> acetaldehyde + dehydroepiandrosterone + H2O + NADP+ in the endoplasmic reticulum. MAR07936 (EC 1.14.99.9), encoded by CYP17A1.
- dehydroepiandrosterone + NAD+ -> 4-androstene-3,17-dione + H+ + NADH in the endoplasmic reticulum. MAR07954 (EC 5.3.3.1), encoded by HSD3B1 or HSD3B2. Closed in the default model.
- 4-androstene-3,17-dione + NADPH + 2 O2 -> estrone + formate + 2 H2O + NADP+ in the endoplasmic reticulum. MAR07940, encoded by CYP3A43 or CYP2D6 or CYP3A5 or CYP2C18 or CYP2E1 or CYP2J2 or CYP19A1 or CYP1B1 or CYP2C9 or CYP2C8 or CYP1A1 or CYP1A2 or CYP4B1 or CYP2U1 or CYP3A4 or CYP3A7 or CYP2S1 or CYP4F11 or CYP4Z1 or CYP4F12 or CYP4X1 or CYP4F8 or CYP2B6 or CYP2F1 or CYP2A13 or CYP2A7 or CYP2A6 or CYP3A7-CYP3A51P. Closed in the default model.
- estrone + UDP-glucuronate -> estrone-glucuronide + UDP in the endoplasmic reticulum. MAR07962 (EC 2.4.1.17), encoded by UGT1A1 or UGT1A8 or UGT1A10.
- estrone + H+ + NADH -> estradiol-17beta + NAD+ in the endoplasmic reticulum. MAR07968 (EC 1.1.1.62, 1.1.1.64), encoded by HSD17B6 or HSD17B2 or HSD17B1 or HSD17B7 or HSD17B12 or HSD17B11 or HSD17B8. Closed in the default model.
- estradiol-17beta + UDP-glucuronate -> estradiol-17beta 3-glucuronide + UDP in the endoplasmic reticulum. MAR07648 (EC 2.4.1.17), encoded by UGT2B10 or UGT2A3 or UGT2B28 or UGT3A1 or UGT2B4 or UGT1A6 or UGT3A2 or UGT2B7 or UGT2A1 or UGT2B15 or UGT2B17 or UGT2B11 or UGT1A5 or UGT1A9 or UGT1A1 or UGT1A8 or UGT1A10 or UGT1A3 or UGT1A7 or UGT1A4.
- estradiol-17beta + H+ + NADPH + O2 -> estriol + H2O + NADP+ in the endoplasmic reticulum. ESTRr, no gene assigned. Closed in the default model.
- estriol + UDP-glucuronate -> 16-glucuronide-estriol + UDP in the endoplasmic reticulum. MAR07984 (EC 2.4.1.17), encoded by UGT2B28 or UGT2B4 or UGT1A1 or UGT1A8 or UGT1A10.
- estrone [endoplasmic reticulum] + H+ [cytosol] + NADPH [endoplasmic reticulum] -> estradiol-17beta [endoplasmic reticulum] + NADP+ [endoplasmic reticulum]. MAR02041 (EC 1.1.1.62, 1.1.1.64), encoded by HSD17B6 or HSD17B2 or HSD17B1 or HSD17B7 or HSD17B12 or HSD17B11 or HSD17B8. PMID 19027824. Closed in the default model.
- estrone + H+ + NADPH -> estradiol-17beta + NADP+ in the endoplasmic reticulum. Testicular 17-Beta-Hydroxysteroid Dehydrogenase (EC 1.1.1.62), encoded by HSD17B7. PMID 12732193. Closed in the default model.
- 4-androstene-3,17-dione + H+ + NADH -> NAD+ + testosterone in the endoplasmic reticulum. MAR07955 (EC 1.1.1.239), encoded by HSD17B6 or HSD17B2 or HSD17B8. Closed in the default model.
- NADPH + 2 O2 + testosterone -> estradiol-17beta + formate + 2 H2O + NADP+ in the endoplasmic reticulum. MAR07941, encoded by CYP3A43 or CYP2D6 or CYP3A5 or CYP2C18 or CYP2E1 or CYP2J2 or CYP19A1 or CYP1B1 or CYP2C9 or CYP2C8 or CYP1A1 or CYP1A2 or CYP4B1 or CYP2U1 or CYP3A4 or CYP3A7 or CYP2S1 or CYP4F11 or CYP4Z1 or CYP4F12 or CYP4X1 or CYP4F8 or CYP2B6 or CYP2F1 or CYP2A13 or CYP2A7 or CYP2A6 or CYP3A7-CYP3A51P. Closed in the default model.
- H+ + NADPH + O2 + testosterone -> 19-hydroxytestosterone + H2O + NADP+ in the endoplasmic reticulum. MAR07957 (EC 1.14.14.1), encoded by CYP3A43 or CYP2D6 or CYP3A5 or CYP2C18 or CYP2E1 or CYP2J2 or CYP19A1 or CYP1B1 or CYP2C9 or CYP2C8 or CYP1A1 or CYP1A2 or CYP4B1 or CYP2U1 or CYP3A4 or CYP3A7 or CYP2C19 or CYP2S1 or CYP4F11 or CYP4Z1 or CYP4F12 or CYP4X1 or CYP4F8 or CYP2B6 or CYP2F1 or CYP2A13 or CYP2A7 or CYP2A6 or CYP3A7-CYP3A51P. Closed in the default model.
- H+ + NADPH + O2 + testosterone -> 6beta-hydroxytestosterone + H2O + NADP+ in the endoplasmic reticulum. MAR07958 (EC 1.14.14.1), encoded by CYP3A7 or CYP3A7-CYP3A51P. Closed in the default model.
- testosterone + UDP-glucuronate -> testosterone glucuronide + UDP in the endoplasmic reticulum. MAR07959 (EC 2.4.1.17), encoded by UGT2B28 or UGT2B7 or UGT2B17 or UGT1A1 or UGT1A8 or UGT1A10.
- 17alpha-hydroxypregnenolone + NAD+ -> 17alpha-hydroxyprogesterone + H+ + NADH in the endoplasmic reticulum. MAR07939 (EC 5.3.3.1), encoded by HSD3B1 or HSD3B2. Closed in the default model.
- 17alpha-hydroxyprogesterone + H+ + NADPH + O2 -> 11-deoxycortisol + H2O + NADP+ in the endoplasmic reticulum. MAR07928 (EC 1.14.99.10), encoded by CYP21A2. Closed in the default model.
- 17alpha-hydroxyprogesterone + H+ + NADPH + 0.5 O2 -> 4-androstene-3,17-dione + acetaldehyde + H2O + NADP+ in the endoplasmic reticulum. MAR07938 (EC 1.14.99.9), encoded by CYP17A1. Closed in the default model.
- cortisone + H+ + NADPH -> cortisol + NADP+ in the endoplasmic reticulum. MAR07942 (EC 1.1.1.146), encoded by HSD11B1. Closed in the default model.
- cortisol + H+ + NADPH -> 11beta-hydroxyandrost-4-ene-3,17-dione + acetaldehyde + H2O + NADP+ in the endoplasmic reticulum. RE2768R (EC 2.3.1.65), encoded by CYP17A1. PMID 10049998.
- cortisone + H+ + NADH -> cortisol + NAD+ in the endoplasmic reticulum. MAR07943 (EC 1.1.1.-), encoded by HSD11B2. Closed in the default model.
- estrone 3-sulfate + H2O -> estrone + H+ + sulfate in the endoplasmic reticulum. MAR07945 (EC 3.1.6.2), encoded by STS. Closed in the default model.
- H2O + pregnenolone sulfate -> H+ + pregnenolone + sulfate in the endoplasmic reticulum. MAR07948 (EC 3.1.6.2), encoded by STS. Closed in the default model.
- NAD+ + pregnenolone -> H+ + NADH + progesterone in the endoplasmic reticulum. MAR07931 (EC 5.3.3.1), encoded by HSD3B1 or HSD3B2. Closed in the default model.
- H+ + NADPH + O2 + progesterone -> 11-deoxycorticosterone + H2O + NADP+ in the endoplasmic reticulum. MAR07932 (EC 1.14.99.10), encoded by CYP21A2. Closed in the default model.
- H+ + NADPH + O2 + progesterone -> 17alpha-hydroxyprogesterone + H2O + NADP+ in the endoplasmic reticulum. MAR07937 (EC 1.14.99.9), encoded by CYP17A1. Closed in the default model.
- cholesterol-sulfate + H2O -> cholesterol + H+ + sulfate in the endoplasmic reticulum. MAR07950 (EC 3.1.6.2), encoded by STS. Closed in the default model.
- dehydroepiandrosterone sulfate + H2O -> dehydroepiandrosterone + H+ + sulfate in the endoplasmic reticulum. MAR07952 (EC 3.1.6.2), encoded by STS. Closed in the default model.
- androsterone + UDP-glucuronate -> androsterone-glucuronide + UDP in the endoplasmic reticulum. MAR07965 (EC 2.4.1.17), encoded by UGT2B28 or UGT2B7 or UGT2B17 or UGT1A1 or UGT1A8 or UGT1A10.
- androsterone + H+ + NADPH + 1.5 O2 -> 16alpha-hydroxydehydroepiandrosterone + 2 H2O + NADP+ in the endoplasmic reticulum. MAR07970 (EC 1.1.1.270), encoded by HSD17B7. Closed in the default model.
- 16alpha-hydroxydehydroepiandrosterone + H+ + NADH -> 5alpha-androstane-3,17-dione + H2O + NAD+ in the endoplasmic reticulum. MAR07971 (EC 5.3.3.1), encoded by HSD3B1 or HSD3B2. Closed in the default model.
- 16alpha-hydroxydehydroepiandrosterone + H+ + NADPH -> 5alpha-androstane-3,17-dione + H2O + NADP+ in the endoplasmic reticulum. MAR07972 (EC 5.3.3.1), encoded by HSD3B1 or HSD3B2. Closed in the default model.
- 17alpha-hydroxypregnenolone + NAD+ -> 17alpha-hydroxyprogesterone + H+ + NADH in the cytosol. MAR07973 (EC 5.3.3.1), encoded by HSD3B1 or HSD3B2. Closed in the default model.
- 17alpha-hydroxyprogesterone + H+ + NADPH + O2 -> 21-deoxycortisol + H2O + NADP+ in the cytosol. MAR01989 (EC 1.14.15.4), encoded by CYP11B1 or CYP11B2. Closed in the default model.
- 5-alpha-dihydrotestosterone + PAPS -> 5alpha-dihydrotestosterone-sulfate + H+ + PAP in the cytosol. MAR07974 (EC 2.8.2.14), encoded by SULT2A1. Closed in the default model.
- PAPS + testosterone -> H+ + PAP + testosterone sulfate in the cytosol. MAR07978 (EC 2.8.2.14), encoded by SULT2A1. Closed in the default model.
- etiocholanolone + UDP-glucuronate -> etiocholan-3alpha-ol-17-one 3-glucuronide + UDP in the endoplasmic reticulum. MAR07980 (EC 2.4.1.17), encoded by UGT1A1 or UGT1A8 or UGT1A10.
- 5-alpha-dihydrotestosterone + UDP-glucuronate -> 5alpha-dihydrotestosterone-glucuronide + UDP in the endoplasmic reticulum. MAR07987 (EC 2.4.1.17), encoded by UGT2B28 or UGT2B4 or UGT1A1 or UGT1A8 or UGT1A10.
- bilirubin + UDP-glucuronate <-> bilirubin-monoglucuronoside + UDP in the endoplasmic reticulum. UDP-Glucuronosyltransferase 1-10 Precursor, Microsomal (EC 2.4.1.17), encoded by UGT1A8. PMID 7945246.
- 4-androstene-3,17-dione + H+ + NADPH + O2 -> H2O + NADP+ + 19-Hydroxyandrost-4-Ene-3,17-Dione in the cytosol. Hydroxylation of Androst-4-Ene-3, 17-Dione (EC 1.14.14.1), encoded by CYP2D6. PMID 21962087.
- 16alpha-hydroxyestrone + H+ + NADH -> estriol + NAD+ in the endoplasmic reticulum. ESTR2r (EC 6.2.1.2), no gene assigned. Closed in the default model.